Path2Models BMID000000140322: Glycolysis / Gluconeogenesis
Organism: Salmonella enteritidis PT4 (strain P125109)
45 reactions and 85 genes.
The model assigns no subsystems; reactions are grouped by the KEGG pathway of their KEGG reaction, so a group may be only a fragment of its pathway. Arrows are two-way because the pipeline did not curate directions.

reaction | equation | compartment | EC | gene rule | PMID
D-fructose-1,6-bisphosphate D-glyceraldehyde-3-phosphate-lyase (glycerone-phosphate-forming) | D-fructofuranose 1,6-bisphosphate(4-) <=> D-glyceraldehyde 3-phosphate + glycerone phosphate | intracellular | 4.1.2.13 | SEN2137 or SEN2911 or MetaCyc_GH9O_692_MONOMER or MetaCyc_GH9O_880_MONOMER or MetaCyc_GH9O_3619_MONOMER or MetaCyc_GH9O_3816_MONOMER or MetaCyc_GH9O_4688_MONOMER or MetaCyc_GH9O_4971_MONOMER or MetaCyc_GH9O_5042_MONOMER | -
D-glyceraldehyde-3-phosphate:NAD+ oxidoreductase (phosphorylating) | H(+) + NADH(2-) + 3-phosphonato-D-glyceroyl phosphate(4-) <=> D-glyceraldehyde 3-phosphate + NAD(+) + phosphate | intracellular | 1.2.1.12, 1.2.1.13, 1.2.1.59 | SEN1762 or MetaCyc_GH9O_3818_MONOMER | -
D-glyceraldehyde-3-phosphate aldose-ketose-isomerase | glycerone phosphate <=> D-glyceraldehyde 3-phosphate | intracellular | 5.3.1.1 | SEN3871 or MetaCyc_GH9O_5045_MONOMER | -
D-glyceraldehyde-3-phosphate:NADP+ oxidoreductase (phosphorylating) | H(+) + 3-phosphonato-D-glyceroyl phosphate(4-) + NADPH <=> NADP(+) + D-glyceraldehyde 3-phosphate + phosphate | intracellular | 1.2.1.13, 1.2.1.59 | SEN1762 | -
Ethanol:NADP+ oxidoreductase | H(+) + NADPH + acetaldehyde <=> ethanol + NADP(+) | intracellular | 1.1.1.1, 1.1.1.184, 1.1.1.191, 1.1.1.2, 1.1.1.21, 1.1.1.215, 1.1.1.263, 1.1.1.265, 1.1.1.283, 1.1.1.71, 1.1.1.72, 1.1.1.79, 1.1.1.91 | SEN1287 or SEN1425 or SEN1488 or SEN2441 or SEN3835 | -
ethanol:NAD+ oxidoreductase | H(+) + NADH(2-) + acetaldehyde <=> ethanol + NAD(+) | intracellular | 1.1.1.1, 1.1.1.6, 1.1.1.71, 1.1.1.78 | SEN1287 or SEN1425 or SEN1488 or SEN3835 or SEN2441 or MetaCyc_GH9O_1491_MONOMER or MetaCyc_GH9O_1728_MONOMER or MetaCyc_GH9O_2684_MONOMER | -
ethanol:cytochrome c oxidoreductase | 2 H(+) + 2 ferrocytochrome c + acetaldehyde <=> 2 ferricytochrome c + ethanol | intracellular | 1.1.2.8 | SEN1287 or SEN1425 or SEN1488 or SEN2441 or SEN3835 | -
ethanol:cytochrome c oxidoreductase | 2 H(+) + 2 a reduced cytochrome cL + acetaldehyde <=> ethanol + 2 Cytochrome cL | intracellular | 1.1.2.7 | SEN1287 or SEN1425 or SEN1488 or SEN2441 or SEN3835 | -
enzyme N6-(dihydrolipoyl)lysine:NAD+ oxidoreductase | H(+) + NADH(2-) + Enzyme N6-(lipoyl)lysine <=> dihydrolipoylprotein + NAD(+) | intracellular | 1.8.1.4 | SEN0158 or SEN0686 or SEN0687 or SEN0156 or SEN0157 | -
acetyl-CoA:enzyme N6-(dihydrolipoyl)lysine S-acetyltransferase | dihydrolipoylprotein + acetyl-CoA(4-) <=> CoA + [Dihydrolipoyllysine-residue acetyltransferase] S-acetyldihydrolipoyllysine | intracellular | 2.3.1.12 | SEN0157 or SEN0156 or SEN0158 | -
R03270 | H(+) + [Dihydrolipoyllysine-residue acetyltransferase] S-acetyldihydrolipoyllysine + Thiamine diphosphate <=> 2-Hydroxyethyl-ThPP + Enzyme N6-(lipoyl)lysine | intracellular | 1.2.4.1 | SEN0156 or SEN0157 or SEN0158 | -
pyruvate:thiamin diphosphate acetaldehydetransferase (decarboxylating) | H(+) + H(+) + pyruvate + Thiamine diphosphate <=> CO(2) + 2-Hydroxyethyl-ThPP | intracellular | 1.2.4.1, 2.2.1.6, 4.1.1.1 | SEN0156 or SEN0117 or SEN0118 or SEN3611 or SEN3612 or SEN3707 or SEN3708 or SEN0157 or SEN0158 or MetaCyc_GH9O_188_MONOMER or MetaCyc_GH9O_2586_MONOMER | -
ATP:oxaloacetate carboxy-lyase (transphosphorylating;phosphoenolpyruvate-forming) | CO(2) + ADP + phosphoenolpyruvate <=> ATP + oxaloacetate | intracellular | 4.1.1.49 | SEN3326 or SEN3914 or MetaCyc_GH9O_4345_MONOMER or MetaCyc_GH9O_5094_MONOMER | -
GTP:oxaloacetate carboxy-lyase (adding GTP;phosphoenolpyruvate-forming) | H(+) + oxaloacetate + GTP <=> CO(2) + GDP(2-) + phosphoenolpyruvate | intracellular | 4.1.1.32 | SEN3326 or SEN3914 or MetaCyc_GH9O_4345_MONOMER or MetaCyc_GH9O_5094_MONOMER | -
pyruvate:ferredoxin 2-oxidoreductase (CoA-acetylating) | H(+) + CO(2) + reduced ferredoxin + acetyl-CoA(4-) <=> CoA + oxidized ferredoxin + pyruvate | intracellular | 1.2.7.-, 1.2.7.1 | SEN0156 or SEN0157 or SEN0158 or SEN0789 or SEN0877 or SEN3082 or SEN3908 or SEN1401 | -
ATP:pyruvate 2-O-phosphotransferase | pyruvate + ATP <=> H(+) + ADP + phosphoenolpyruvate | intracellular | 2.7.1.40 | SEN1115 or SEN1667 or SEN2506 or SEN1695 or MetaCyc_GH9O_1276_MONOMER or MetaCyc_GH9O_1948_MONOMER | -
2-phospho-D-glycerate hydro-lyase (phosphoenolpyruvate-forming) | H2O + phosphoenolpyruvate <=> 2-phospho-D-glycerate | intracellular | 4.2.1.11 | SEN2791 or MetaCyc_GH9O_3656_MONOMER | -
2-Phospho-D-glycerate 2,3-phosphomutase | 3-phospho-D-glycerate <=> 2-phospho-D-glycerate | intracellular | 5.4.2.1, 5.4.2.4 | SEN0717 or SEN3526 or SEN4341 or MetaCyc_GH9O_2747_MONOMER or MetaCyc_GH9O_4590_MONOMER or MetaCyc_GH9O_5752_MONOMER | -
ITP:oxaloacetate carboxy-lyase (adding ITP; phosphoenolpyruvate-forming) | H(+) + CO(2) + phosphoenolpyruvate + IDP <=> ITP(3-) + oxaloacetate | intracellular | 4.1.1.32, 4.1.1.49 | SEN3326 or SEN3914 | -
(S)-Lactate:NAD+ oxidoreductase | H(+) + NADH(2-) + pyruvate <=> (S)-lactate + NAD(+) | intracellular | 1.1.1.27 | SEN3516 or MetaCyc_GH9O_4579_MONOMER | -
Acetaldehyde:NAD+ oxidoreductase | H2O + acetaldehyde + NAD(+) <=> 2 H(+) + NADH(2-) + acetate | intracellular | 1.17.1.4, 1.2.1.18, 1.2.1.19, 1.2.1.21, 1.2.1.22, 1.2.1.24, 1.2.1.28, 1.2.1.3, 1.2.1.31, 1.2.1.32, 1.2.1.36, 1.2.1.39, 1.2.1.41, 1.2.1.46, 1.2.1.47, 1.2.1.48, 1.2.1.5, 1.2.1.69, 1.2.1.8, 1.5.1.12 | - | -
Acetate:CoA ligase (AMP-forming) | diphosphate(3-) + AMP + acetyl-CoA(4-) <=> CoA + acetate + ATP | intracellular | 6.2.1.1 | SEN4045 or MetaCyc_GH9O_5259_MONOMER | -
Acetate:CoA ligase (ADP-forming) | CoA + acetate + ATP <=> acetyl-CoA(4-) + ADP + phosphate | intracellular | 6.2.1.13 | SEN4045 or MetaCyc_GH9O_5259_MONOMER | -
ATP:D-fructose-6-phosphate 1-phosphotransferase | H(+) + D-fructofuranose 1,6-bisphosphate(4-) + ADP <=> ATP + beta-D-fructofuranose 6-phosphate(2-) | intracellular | 2.7.1.11 | SEN1717 or SEN3852 or SEN3875 or SEN4184 or MetaCyc_GH9O_2011_MONOMER or MetaCyc_GH9O_5024_MONOMER | -
D-Fructose-1,6-bisphosphate 1-phosphohydrolase | H2O + D-fructofuranose 1,6-bisphosphate(4-) <=> beta-D-fructofuranose 6-phosphate(2-) + phosphate | intracellular | 3.1.3.11 | SEN3875 or SEN4184 or SEN1717 or SEN3852 or MetaCyc_GH9O_5050_MONOMER or MetaCyc_GH9O_5545_MONOMER | -
alpha-D-Glucose 6-phosphate ketol-isomerase | beta-D-fructofuranose 6-phosphate(2-) <=> alpha-D-glucose 6-phosphate(2-) | intracellular | 5.3.1.9 | SEN3987 or MetaCyc_GH9O_5189_MONOMER | -
Protein-N(pai)-phosphohistidine:sugar N(pai)-phosphotransferase | 2 H(+) + alpha-D-glucose 6-phosphate(2-) + Protein histidine <=> D-glucopyranose + Protein N(pi)-phospho-L-histidine | intracellular | 2.7.1.69 | SEN1846 or SEN2414 | -
Protein-N(pai)-phosphohistidine:sugar N(pai)-phosphotransferase | 2 H(+) + arbutin 6-phosphate + Protein histidine <=> hydroquinone O-beta-D-glucopyranoside + Protein N(pi)-phospho-L-histidine | intracellular | 2.7.1.69 | SEN2414 | -
Protein-N(pai)-phosphohistidine:sugar N(pai)-phosphotransferase | 2 H(+) + salicin-6-phosphate + Protein histidine <=> salicin + Protein N(pi)-phospho-L-histidine | intracellular | 2.7.1.69 | SEN2414 | -
alpha-D-Glucose 1-phosphate 1,6-phosphomutase | alpha-D-glucose 6-phosphate(2-) <=> alpha-D-glucose 1-phosphate(2-) | intracellular | 5.4.2.10, 5.4.2.2, 5.4.2.5, 5.4.2.6, 5.4.2.8 | SEN0662 or MetaCyc_GH9O_2836_MONOMER | -
alpha-D-Glucose 6-phosphate ketol-isomerase | alpha-D-glucose 6-phosphate(2-) <=> beta-D-glucose 6-phosphate(2-) | intracellular | 5.1.3.15, 5.3.1.9 | SEN3987 or SEN1763 | -
D-glucose-6-phosphate aldose-ketose-isomerase | beta-D-fructofuranose 6-phosphate(2-) <=> beta-D-glucose 6-phosphate(2-) | intracellular | 5.3.1.9 | SEN3987 or MetaCyc_GH9O_5189_MONOMER | -
ATP:beta-D-glucose 6-phosphotransferase | H(+) + beta-D-glucose 6-phosphate(2-) + ADP <=> beta-D-glucose + ATP | intracellular | 2.7.1.1, 2.7.1.2 | SEN2389 or MetaCyc_GH9O_555_MONOMER | -
D-glucose 1-epimerase | beta-D-glucose <=> alpha-D-glucose | intracellular | 5.1.3.3 | SEN0718 or MetaCyc_GH9O_2745_MONOMER | -
ATP:alpha-D-glucose 6-phosphotransferase | H(+) + alpha-D-glucose 6-phosphate(2-) + ADP <=> ATP + alpha-D-glucose | intracellular | 2.7.1.1, 2.7.1.2 | SEN2389 | -
alpha-D-Glucose 6-phosphate phosphohydrolase | H2O + alpha-D-glucose 6-phosphate(2-) <=> phosphate + alpha-D-glucose | intracellular | 3.1.3.9 | SEN2389 | -
Polyphosphate:D-glucose 6-phosphotransferase | an oligophosphate + alpha-D-glucose <=> an oligophosphate + alpha-D-glucose 6-phosphate(2-) | intracellular | 2.7.1.63 | SEN2389 | -
Polyphosphate:D-glucose 6-phosphotransferase | beta-D-glucose + an oligophosphate <=> an oligophosphate + beta-D-glucose 6-phosphate(2-) | intracellular | 2.7.1.63 | SEN2389 | -
Arbutin 6-phosphate glucohydrolase | H2O + arbutin 6-phosphate <=> hydroquinone + beta-D-glucose 6-phosphate(2-) | intracellular | 3.2.1.86 | SEN1727 or SEN2894 or SEN3597 | -
Salicin 6-phosphate glucohydrolase | H2O + salicin-6-phosphate <=> salicyl alcohol + beta-D-glucose 6-phosphate(2-) | intracellular | 3.2.1.86 | SEN1727 or SEN2894 or SEN3597 | -
ADP:D-glucose 6-phosphotransferase | H(+) + AMP + beta-D-glucose 6-phosphate(2-) <=> beta-D-glucose + ADP | intracellular | 2.7.1.147 | SEN2389 | -
ADP:D-glucose 6-phosphotransferase | H(+) + AMP + alpha-D-glucose 6-phosphate(2-) <=> ADP + alpha-D-glucose | intracellular | 2.7.1.147 | SEN2389 | -
ADP:D-fructose-6-phosphate 1-phosphotransferase | H(+) + AMP + D-fructofuranose 1,6-bisphosphate(4-) <=> ADP + beta-D-fructofuranose 6-phosphate(2-) | intracellular | 2.7.1.146 | SEN1717 or SEN3852 or SEN3875 or SEN4184 | -
3-phospho-D-glycerate 1,2-phosphomutase | H(+) + 2,3-bisphosphonato-D-glycerate(5-) <=> 3-phosphonato-D-glyceroyl phosphate(4-) | intracellular | 5.4.2.1, 5.4.2.4 | MetaCyc_GH9O_2747_MONOMER or MetaCyc_GH9O_4590_MONOMER | -
ATP:3-phospho-D-glycerate 1-phosphotransferase | 3-phosphonato-D-glyceroyl phosphate(4-) + ADP <=> 3-phospho-D-glycerate + ATP | intracellular | 2.7.2.3 | SEN2912 or MetaCyc_GH9O_3817_MONOMER | -

Genes: SEN2137, SEN2911, MetaCyc_GH9O_692_MONOMER, MetaCyc_GH9O_880_MONOMER, MetaCyc_GH9O_3619_MONOMER, MetaCyc_GH9O_3816_MONOMER, MetaCyc_GH9O_4688_MONOMER, MetaCyc_GH9O_4971_MONOMER, MetaCyc_GH9O_5042_MONOMER, SEN1287, SEN1425, SEN1488, SEN3835, SEN2441, MetaCyc_GH9O_1491_MONOMER, MetaCyc_GH9O_1728_MONOMER, MetaCyc_GH9O_2684_MONOMER, SEN0156, SEN0117, SEN0118, SEN3611, SEN3612, SEN3707, SEN3708, SEN0157, SEN0158, MetaCyc_GH9O_188_MONOMER, MetaCyc_GH9O_2586_MONOMER, SEN1115, SEN1667, SEN2506, SEN1695, MetaCyc_GH9O_1276_MONOMER, MetaCyc_GH9O_1948_MONOMER, SEN2791, MetaCyc_GH9O_3656_MONOMER, SEN0717, SEN3526, SEN4341, MetaCyc_GH9O_2747_MONOMER, MetaCyc_GH9O_4590_MONOMER, MetaCyc_GH9O_5752_MONOMER, SEN1762, MetaCyc_GH9O_3818_MONOMER, SEN3871, MetaCyc_GH9O_5045_MONOMER, SEN1717, SEN3852, SEN3875, SEN4184, MetaCyc_GH9O_2011_MONOMER, MetaCyc_GH9O_5024_MONOMER, MetaCyc_GH9O_5050_MONOMER, MetaCyc_GH9O_5545_MONOMER, SEN1846, SEN2414, SEN3987, MetaCyc_GH9O_5189_MONOMER, SEN0662, MetaCyc_GH9O_2836_MONOMER, SEN2389, MetaCyc_GH9O_555_MONOMER, SEN1763, SEN0718, MetaCyc_GH9O_2745_MONOMER, SEN0686, SEN0687, SEN2912, MetaCyc_GH9O_3817_MONOMER, SEN1727, SEN2894, SEN3597, SEN3326, SEN3914, MetaCyc_GH9O_4345_MONOMER, MetaCyc_GH9O_5094_MONOMER, SEN4045, MetaCyc_GH9O_5259_MONOMER, SEN3516, MetaCyc_GH9O_4579_MONOMER, SEN0789, SEN0877, SEN3082, SEN3908, SEN1401